One subsystem of AGORA2 Escherichia coli EC1734, a genome-scale metabolic model of Escherichia coli EC1734, version 2.01: 29 reactions and 32 genes.

- chorismate + L-glutamine => 4-amino-4-deoxychorismate + L-glutamate in the cytosol. 4-amino-4-deoxychorismate synthase (EC 2.6.1.85), encoded by 1005536.3.2467_22.peg or 1005536.3.4345_21.peg. MetaNetX MNXR30623.
- 4-amino-4-deoxychorismate => 4-Aminobenzoate + proton + Pyruvate in the cytosol. 4-aminobenzoate synthase (EC 4.1.3.38), encoded by 1005536.3.1506.peg. MetaNetX MNXR467.
- 2-Amino-4-hydroxy-6-hydroxymethyl-7,8-dihydropteridine + 4-Aminobenzoate => Dihydropteroate + Water in the cytosol. dihydropteroate synthase (EC 2.5.1.15), encoded by (WP_000764731.1 or ECEC1734_RS06165) or WP_000445231.1. MetaNetX MNXR1587.
- ATP + Dihydropteroate + L-glutamate => ADP + 7,8-Dihydrofolate + proton + hydrogenphosphate in the cytosol. dihydrofolate synthase (EC 6.3.2.12), encoded by 1005536.3.3198_11_19.peg. MetaNetX MNXR32670.
- 7,8-Dihydrofolate + Nicotinamide adenine dinucleotide phosphate <=> Folate + Nicotinamide adenine dinucleotide phosphate - reduced in the cytosol. dihydrofolate reductase (EC 1.5.1.3), encoded by ECEC1734_RS15080 or (ECEC1734_RS24455 or WP_000624372.1). MetaNetX MNXR2269.
- 7,8-Dihydrofolate + proton + Nicotinamide adenine dinucleotide phosphate - reduced <=> Nicotinamide adenine dinucleotide phosphate + 5,6,7,8-Tetrahydrofolate in the cytosol. Dihydrofolate Reductase (EC 1.5.1.3), encoded by 1005536.3.172_12.peg. Rhea 15012; KEGG R00939; MetaNetX MNXR97401.
- 5-formyltetrahydrofolate(2-) + L-glutamate <=> proton + N-Formyl-L-glutamate + 5,6,7,8-Tetrahydrofolate in the cytosol. 5-Formyltetrahydrofolate:L-glutamate N-formiminotransferase, encoded by ECEC1734_RS05675 or WP_000004459.1.
- ATP + L-glutamate + 5,6,7,8-Tetrahydrofolate => ADP + proton + hydrogenphosphate + Tetrahydrofolyl-[Glu](2) in the cytosol. TetrahydrofolateL-glutamate gamma-ligase (ADP-forming) (EC 6.3.2.17), encoded by 1005536.3.3198_11_19.peg. MetaNetX MNXR82872.
- 5-Formiminotetrahydrofolate + L-glutamate <=> N-Formimidoyl-L-glutamate + proton + 5,6,7,8-Tetrahydrofolate in the cytosol. Glutamate formiminotransferase (EC 2.1.2.5) @ Glutamate formyltransferase, encoded by ECEC1734_RS05675 or WP_000004459.1. MetaNetX MNXR32839.
- Glycine + Nicotinamide adenine dinucleotide + 5,6,7,8-Tetrahydrofolate => Carbon dioxide + 5,10-Methylenetetrahydrofolate + Nicotinamide adenine dinucleotide - reduced + Ammonium in the cytosol. Glycine Cleavage System (EC 2.1.2.10), encoded by WP_001028610.1 or ECEC1734_RS09550. MetaNetX MNXR83036.
- 5-Methyltetrahydrofolate + Nicotinamide adenine dinucleotide phosphate <=> 2 proton + 5,10-Methylenetetrahydrofolate + Nicotinamide adenine dinucleotide phosphate - reduced in the cytosol. methylenetetrahydrofolate reductase NADPH2 (EC 1.5.1.20), encoded by ECEC1734_RS01710 or WP_001008791.1. MetaNetX MNXR3645.
- 5,10-Methylenetetrahydrofolate + Nicotinamide adenine dinucleotide phosphate <=> 5,10-Methenyltetrahydrofolate + Nicotinamide adenine dinucleotide phosphate - reduced in the cytosol. Methylenetetrahydrofolate Dehydrogenase (NADP) (EC 1.5.1.5), encoded by ECEC1734_RS21885 and ECEC1734_RS21885. Rhea 22815; KEGG R01220; MetaNetX MNXR101749.
- 5-formyltetrahydrofolate(2-) + proton <=> Water + 5,10-Methenyltetrahydrofolate in the cytosol. aminomethyltransferase, encoded by ECEC1734_RS09550 or WP_001028610.1. MetaNetX MNXR2272.
- Water + 5,10-Methenyltetrahydrofolate <=> 10-Formyltetrahydrofolate + proton in the cytosol. Methenyltetrahydrofolate Cyclohydrolase (EC 3.5.4.9), encoded by ECEC1734_RS21885 and ECEC1734_RS21885. Rhea 23703; KEGG R01655; MetaNetX MNXR101748.
- 10-Formyltetrahydrofolate + ATP + 4 L-glutamate => 10-formyltetrahydrofolate-[Glu](5) + ADP + 3 Water + proton + hydrogenphosphate in the cytosol. Folylpolyglutamate Synthetase (10Fthf) (EC 6.3.2.17), encoded by ECEC1734_RS10780 and ECEC1734_RS10780. MetaNetX MNXR81305.
- 10-Formyltetrahydrofolate + Water => Formate + proton + 5,6,7,8-Tetrahydrofolate in the cytosol. formyltetrahydrofolate deformylase (EC 3.5.1.10), encoded by ECEC1734_RS20865 or WP_000555853.1. MetaNetX MNXR2317.
- N2-Formyl-N1-(5-phospho-D-ribosyl)glycinamide + 2 proton + 5,6,7,8-Tetrahydrofolate <=> N1-(5-Phospho-D-ribosyl)glycinamide + Water + 5,10-Methenyltetrahydrofolate in the cytosol. rxn03005, encoded by ECEC1734_RS09550 or WP_001028610.1.
- 2-Amino-4-hydroxy-6-hydroxymethyl-7,8-dihydropteridine diphosphate + 4-Aminobenzoate => Dihydropteroate + Diphosphate in the cytosol. dihydropteroate synthase (EC 2.5.1.15), encoded by 1005536.3.4186.peg. MetaNetX MNXR69004.
- 7,8-dihydroneopterin 3-triphosphate(4-) + 3 Water => Dihydroneopterin + 2 proton + 3 hydrogenphosphate in the cytosol. alkaline phosphatase (Dihydroneopterin) (EC 3.1.3.1), encoded by ECEC1734_RS22650 or WP_001301493.1. MetaNetX MNXR603.
- Dihydroneopterin => 2-Amino-4-hydroxy-6-hydroxymethyl-7,8-dihydropteridine + glycolaldehyde in the cytosol. dihydroneopterin aldolase (EC 4.1.2.25), encoded by 1005536.3.4064_7.peg. MetaNetX MNXR1567.
- 2-Amino-4-hydroxy-6-hydroxymethyl-7,8-dihydropteridine + ATP => 2-Amino-4-hydroxy-6-hydroxymethyl-7,8-dihydropteridine diphosphate + AMP + proton in the cytosol. 2-amino-4-hydroxy-6-hydroxymethyldihydropteridine diphosphokinase (EC 2.7.6.3), encoded by 1005536.3.268.peg. MetaNetX MNXR55638.
- meso-2,6-Diaminoheptanedioate + Water + Nicotinamide adenine dinucleotide phosphate <=> proton + L-2-Amino-6-oxopimelate + Nicotinamide adenine dinucleotide phosphate - reduced + Ammonium in the cytosol. Meso-diaminopimelate D-dehydrogenase (EC 1.4.1.16), encoded by 1005536.3.3812.peg. MetaNetX MNXR93769.
- 7,8-dihydroneopterin 3-triphosphate(4-) + Water => Dihydroneopterin monophosphate + proton + Diphosphate in the cytosol. Dihydroneopterin triphosphate pyrophosphatase (EC 3.6.1.-), no gene assigned. MetaNetX MNXR1717.
- Dihydroneopterin monophosphate + Water => Dihydroneopterin + hydrogenphosphate in the cytosol. Dihydroneopterin monophosphate dephosphorylase (EC 3.6.1.-), no gene assigned. MetaNetX MNXR1716.
- 5-formyltetrahydrofolate(2-) + ATP => ADP + 5,10-Methenyltetrahydrofolate + hydrogenphosphate in the cytosol. 5-Formethyltetrahydrofolate Cyclo-Ligase (EC 6.3.3.2), encoded by WP_000192748.1 or ECEC1734_RS07510. Rhea 10491; KEGG R02301; MetaNetX MNXR99668.
- GTP + Water => Formamidopyrimidine nucleoside triphosphate in the cytosol. GTP 7, 8-8, 9-Dihydrolase (EC 3.5.4.16), encoded by ECEC1734_RS11550 or (WP_001065705.1 or ECEC1734_RS03120). MetaNetX MNXR2834.
- Formamidopyrimidine nucleoside triphosphate + Water => 2,5-Diaminopyrimidine nucleoside triphosphate + Formate + proton in the cytosol. Formamidopyrimidine Nucleoside Triphosphate 7, 8-8, 9-Dihydrolase (EC 3.5.4.16), encoded by ECEC1734_RS11550 or (WP_001065705.1 or ECEC1734_RS03120). MetaNetX MNXR85297.
- 2,5-Diaminopyrimidine nucleoside triphosphate => 2,5-Diamino-6-(5-triphosphoryl-3,4-trihydroxy-2-oxopentyl)- amino-4-oxopyrimidine in the cytosol. GTP 7, 8-8, 9-Dihydrolase (EC 3.5.4.16), encoded by ECEC1734_RS11550 or (ECEC1734_RS03120 or WP_001065705.1). MetaNetX MNXR74388.
- 7,8-dihydroneopterin 3-triphosphate(4-) + Water => 2,5-Diamino-6-(5-triphosphoryl-3,4-trihydroxy-2-oxopentyl)- amino-4-oxopyrimidine in the cytosol. 2-Amino-4-Hydroxy-6- (Erythro-1, 2, 3-Trihydroxypropyl) Dihydropteridine Triphosphate 7, 8-8, 9-Dihydrolase (EC 3.5.4.16), encoded by ECEC1734_RS11550 or (ECEC1734_RS03120 or WP_001065705.1). MetaNetX MNXR74304.

Genes: ECEC1734_RS05675, WP_000004459.1, 1005536.3.1506.peg, 1005536.3.2467_22.peg, 1005536.3.4345_21.peg, ECEC1734_RS22650, WP_001301493.1, 1005536.3.3812.peg, ECEC1734_RS15080, ECEC1734_RS24455, WP_000624372.1, 1005536.3.172_12.peg, 1005536.3.3198_11_19.peg, 1005536.3.4064_7.peg, WP_000764731.1, ECEC1734_RS06165, WP_000445231.1, 1005536.3.4186.peg, ECEC1734_RS09550, WP_001028610.1, ECEC1734_RS10780, WP_000192748.1, ECEC1734_RS07510, ECEC1734_RS20865, WP_000555853.1, 1005536.3.268.peg, ECEC1734_RS01710, WP_001008791.1, ECEC1734_RS21885, ECEC1734_RS11550, WP_001065705.1, ECEC1734_RS03120

Subsystem: Folate metabolism